Glycerophospholipid metabolism in Neorhizobium galegae bv. orientalis str. HAMBI 540
Subsystem of KBase model GCF_000731315.1, a genome-scale metabolic model of Neorhizobium galegae bv. orientalis str. HAMBI 540. It holds 104 reactions and 23 genes.
The model file names no subsystems; reactions are grouped by the subsystem or pathway that their identifiers have in BiGG, VMH, KEGG or MetaCyc, so a group may be only a fragment of its pathway.

1. Lysophospholipase L1 (2-acylglycerophosphoethanolamine, n-C16:1) (periplasm), EC 3.1.1.5
   H2O + 1-Acyl-sn-glycero-3-phosphoethanolamine hexadec-9-enoyl <-> H+ + Glycerophosphoethanolamine + hexadecenoate  (cytosol)
   Genes: RG540_RS10920 or RG540_RS15265

2. Lysophospholipase L2 (2-acylglycerophosphoethanolamine, n-C12:0), EC 3.1.1.5
   H2O + 2-Acyl-sn-glycero-3-phosphoethanolamine dodecanoyl <-> H+ + Glycerophosphoethanolamine + ddca  (cytosol)
   Genes: RG540_RS10920 or RG540_RS15265

3. Lysophospholipase L1 (2-acylglycerophosphoethanolamine, n-C18:1) (periplasm), EC 3.1.1.5
   H2O + L-2-Lysophosphatidylethanolamine <-> H+ + Glycerophosphoethanolamine + octadecenoate  (cytosol)
   Genes: RG540_RS10920 or RG540_RS15265

4. Lysophospholipase L2 (2-acylglycerophosphoethanolamine, n-C16:0), EC 3.1.1.5
   H2O + 2-Acyl-sn-glycero-3-phosphoethanolamine (n-C16:0) <-> H+ + Palmitate + Glycerophosphoethanolamine  (cytosol)
   Genes: RG540_RS10920 or RG540_RS15265

5. Lysophospholipase L1 (2-acylglycerophosphotidate, n-C16:0) (periplasm), EC 3.1.1.5
   H2O + 1-hexadecanoyl-sn-glycerol 3-phosphate <-> 2 H+ + Glycerol-3-phosphate + Palmitate  (cytosol)
   Genes: RG540_RS10920 or RG540_RS15265

6. Lysophospholipase L2 (2-acylglycerophosphotidate, n-C12:0), EC 3.1.1.5
   H2O + 2-dodecanoyl-sn-glycerol 3-phosphate <-> 2 H+ + Glycerol-3-phosphate + ddca  (cytosol)
   Genes: RG540_RS10920 or RG540_RS15265

7. Lysophospholipase L1 (2-acylglycerophosphotidate, n-C12:0) (periplasm), EC 3.1.1.5
   H2O + 1-dodecanoyl-sn-glycerol 3-phosphate <-> H+ + Glycerol-3-phosphate + ddca  (cytosol)
   Genes: RG540_RS10920 or RG540_RS15265

8. Lysophospholipase L2 (2-acylglycerophosphotidate, n-C18:1), EC 3.1.1.5
   H2O + 2-octadec-11-enoyl-sn-glycerol 3-phosphate <-> 2 H+ + Glycerol-3-phosphate + octadecenoate  (cytosol)
   Genes: RG540_RS10920 or RG540_RS15265

9. Lysophospholipase L1 (2-acylglycerophosphotidate, n-C18:1) (periplasm), EC 3.1.1.5
   H2O + 1-octadec-11-enoyl-sn-glycerol 3-phosphate <-> 2 H+ + Glycerol-3-phosphate + octadecenoate  (cytosol)
   Genes: RG540_RS10920 or RG540_RS15265

10. sn-Glycerol-3-phosphate:NADP+ 2-oxidoreductase, EC 1.1.1.94
   NADP + Glycerol-3-phosphate <-> NADPH + H+ + Glycerone-phosphate  (cytosol)
   Genes: RG540_RS18235

11. sn-Glycerol-3-phosphate:NAD+ 2-oxidoreductase, EC 1.1.1.8, 1.1.1.94
   NAD + Glycerol-3-phosphate <-> NADH + H+ + Glycerone-phosphate  (cytosol)
   Genes: RG540_RS18235

12. sn-Glycerol-3-phosphate:(acceptor) 2-oxidoreductase, EC 1.1.5.3, 1.1.99.5
   FAD + H+ + Glycerol-3-phosphate <-> Glycerone-phosphate + FADH2  (cytosol)
   Genes: glpD

13. glycerol-3-phosphate acyltransferase (C18:0), EC 2.3.1.15
   H+ + Glycerol-3-phosphate + Octadecanoyl-ACP -> ACP + 1-octadecanoyl-sn-glycerol 3-phosphate  (cytosol)
   Genes: plsX and plsY

14. Lysophospholipase L1 (2-acylglycerophosphotidate, n-C18:0) (periplasm), EC 3.1.1.5
   H2O + 1-octadecanoyl-sn-glycerol 3-phosphate <-> H+ + Glycerol-3-phosphate + ocdca  (cytosol)
   Genes: RG540_RS10920 or RG540_RS15265

15. Phosphatidylglycerol synthase (n-C16:0), EC 2.7.8.5
   Glycerol-3-phosphate + CDP-1,2-dihexadecanoylglycerol <-> CMP + Phosphatidylglycerophosphate dihexadecanoyl  (cytosol)
   Genes: RG540_RS19690 and pgsA and RG540_RS26525

16. phosphatidylglycerol phosphate phosphatase (n-C16:0), EC 3.1.3.27
   H2O + Phosphatidylglycerophosphate dihexadecanoyl -> Phosphate + H+ + Phosphatidylglycerol dihexadecanoyl  (cytosol)
   Genes: lpxE

17. Phosphatidylglycerol synthase (n-C18:1), EC 2.7.8.5
   Glycerol-3-phosphate + CDP-1,2-dioctadec-11-enoylglycerol <-> CMP + Phosphatidylglycerophosphate dioctadec-11-enoyl  (cytosol)
   Genes: RG540_RS19690 and pgsA and RG540_RS26525

18. phosphatidylglycerol phosphate phosphatase (n-C18:1), EC 3.1.3.27
   H2O + Phosphatidylglycerophosphate dioctadec-11-enoyl -> Phosphate + H+ + Phosphatidylglycerol dioctadec-11-enoyl  (cytosol)
   Genes: lpxE

19. Lysophospholipase L2 (2-acylglycerophosphotidate, n-C18:0), EC 3.1.1.5
   H2O + 2-octadecanoyl-sn-glycerol 3-phosphate <-> 2 H+ + Glycerol-3-phosphate + ocdca  (cytosol)
   Genes: RG540_RS10920 or RG540_RS15265

20. Lysophospholipase L2 (2-acylglycerophosphotidate, n-C16:1), EC 3.1.1.5
   H2O + 2-hexadec-9-enoyl-sn-glycerol 3-phosphate <-> 2 H+ + Glycerol-3-phosphate + hexadecenoate  (cytosol)
   Genes: RG540_RS10920 or RG540_RS15265

21. glycerol-3-phosphate acyltransferase (C12:0), EC 2.3.1.15
   Glycerol-3-phosphate + Dodecanoyl-ACP -> ACP + 1-dodecanoyl-sn-glycerol 3-phosphate  (cytosol)
   Genes: plsX and plsY

22. 1-tetradecanoyl-sn-glycerol 3-phosphate O-acyltransferase (n-C12:0), EC 2.3.1.51
   H+ + Dodecanoyl-ACP + 1-dodecanoyl-sn-glycerol 3-phosphate -> ACP + 1,2-didodecanoyl-sn-glycerol 3-phosphate  (cytosol)
   Genes: RG540_RS26510 and RG540_RS17805 and RG540_RS00195

23. CDP-diacylglycerol synthetase (n-C12:0), EC 2.7.7.41
   CTP + 1,2-didodecanoyl-sn-glycerol 3-phosphate <-> PPi + H+ + CDP-1,2-didodecanoylglycerol  (cytosol)
   Genes: RG540_RS07800 and RG540_RS26515

24. Phosphatidylserine syntase (n-C12:0), EC 2.7.8.8
   L-Serine + CDP-1,2-didodecanoylglycerol -> CMP + 2 H+ + phosphatidylserine didodecanoyl  (cytosol)
   Genes: RG540_RS04940

25. Phosphatidylserine decarboxylase (n-C12:0), EC 4.1.1.65
   2 H+ + phosphatidylserine didodecanoyl <-> CO2 + phosphatidylethanolamine didodecanoyl  (cytosol)
   Genes: RG540_RS04945

26. Phosphatidylglycerol synthase (n-C12:0), EC 2.7.8.5
   Glycerol-3-phosphate + CDP-1,2-didodecanoylglycerol <-> CMP + Phosphatidylglycerophosphate didodecanoyl  (cytosol)
   Genes: RG540_RS19690 and pgsA and RG540_RS26525

27. phosphatidylglycerol phosphate phosphatase (n-C14:0), EC 3.1.3.27
   H2O + Phosphatidylglycerophosphate didodecanoyl -> Phosphate + H+ + Phosphatidylglycerol didodecanoyl  (cytosol)
   Genes: lpxE

28. diacylglycerol kinase (n-C12:0), EC 2.7.1.107
   ATP + 1,2-Diacyl-sn-glycerol didodecanoyl <-> ADP + 1,2-didodecanoyl-sn-glycerol 3-phosphate  (cytosol)
   Genes: RG540_RS08135

29. Phosphatidylglycerol synthase (n-C18:0), EC 2.7.8.5
   Glycerol-3-phosphate + CDP-1,2-dioctadecanoylglycerol <-> CMP + Phosphatidylglycerophosphate dioctadecanoyl  (cytosol)
   Genes: RG540_RS19690 and pgsA and RG540_RS26525

30. phosphatidylglycerol phosphate phosphatase (n-C18:0), EC 3.1.3.27
   H2O + Phosphatidylglycerophosphate dioctadecanoyl -> Phosphate + H+ + Phosphatidylglycerol dioctadecanoyl  (cytosol)
   Genes: lpxE

31. Lysophospholipase L2 (2-acylglycerophosphotidate, n-C16:0), EC 3.1.1.5
   H2O + 2-hexadecanoyl-sn-glycerol 3-phosphate <-> 2 H+ + Glycerol-3-phosphate + Palmitate  (cytosol)
   Genes: RG540_RS10920 or RG540_RS15265

32. glycerol-3-phosphate acyltransferase (C14:0), EC 2.3.1.15
   Glycerol-3-phosphate + Myristoyl-ACP -> ACP + 1-tetradecanoyl-sn-glycerol 3-phosphate  (cytosol)
   Genes: plsX and plsY

33. 1-tetradecanoyl-sn-glycerol 3-phosphate O-acyltransferase (n-C14:0), EC 2.3.1.51
   H+ + Myristoyl-ACP + 1-tetradecanoyl-sn-glycerol 3-phosphate -> ACP + 1,2-ditetradecanoyl-sn-glycerol 3-phosphate  (cytosol)
   Genes: RG540_RS26510 and RG540_RS17805 and RG540_RS00195

34. CDP-diacylglycerol synthetase (n-C14:0), EC 2.7.7.41
   CTP + 1,2-ditetradecanoyl-sn-glycerol 3-phosphate <-> PPi + H+ + CDP-1,2-ditetradecanoylglycerol  (cytosol)
   Genes: RG540_RS07800 and RG540_RS26515

35. Phosphatidylserine syntase (n-C14:0), EC 2.7.8.8
   L-Serine + CDP-1,2-ditetradecanoylglycerol -> CMP + 2 H+ + phosphatidylserine ditetradecanoyl  (cytosol)
   Genes: RG540_RS04940

36. Phosphatidylserine decarboxylase (n-C14:0), EC 4.1.1.65
   2 H+ + phosphatidylserine ditetradecanoyl <-> CO2 + phosphatidylethanolamine ditetradecanoyl  (cytosol)
   Genes: RG540_RS04945

37. Phosphatidylglycerol synthase (n-C14:0), EC 2.7.8.5
   Glycerol-3-phosphate + CDP-1,2-ditetradecanoylglycerol <-> CMP + Phosphatidylglycerophosphate ditetradecanoyl  (cytosol)
   Genes: RG540_RS19690 and pgsA and RG540_RS26525

38. phosphatidylglycerol phosphate phosphatase (n-C14:0), EC 3.1.3.27
   H2O + Phosphatidylglycerophosphate ditetradecanoyl -> Phosphate + H+ + Phosphatidylglycerol ditetradecanoyl  (cytosol)
   Genes: lpxE

39. diacylglycerol kinase (n-C14:0), EC 2.7.1.107
   ATP + 1,2-Diacyl-sn-glycerol ditetradecanoyl <-> ADP + 1,2-ditetradecanoyl-sn-glycerol 3-phosphate  (cytosol)
   Genes: RG540_RS08135

40. Lysophospholipase L1 (2-acylglycerophosphotidate, n-C14:0) (periplasm), EC 3.1.1.5
   H2O + 1-tetradecanoyl-sn-glycerol 3-phosphate <-> H+ + Glycerol-3-phosphate + Myristic acid  (cytosol)
   Genes: RG540_RS10920 or RG540_RS15265

41. glycerol-3-phosphate acyltransferase (C18:1), EC 2.3.1.15
   2 H+ + Glycerol-3-phosphate + Octadecenoyl-ACP -> ACP + 1-octadec-11-enoyl-sn-glycerol 3-phosphate  (cytosol)
   Genes: plsX and plsY

42. 1-octadec-7-enoyl-sn-glycerol 3-phosphate O-acyltransferase (n-C18:1), EC 2.3.1.51
   H+ + Octadecenoyl-ACP + 1-octadec-11-enoyl-sn-glycerol 3-phosphate -> ACP + 1,2-dioctadec-11-enoyl-sn-glycerol 3-phosphate  (cytosol)
   Genes: RG540_RS26510 and RG540_RS17805 and RG540_RS00195

43. diacylglycerol kinase (n-C18:1), EC 2.7.1.107
   ATP + 1,2-Diacyl-sn-glycerol dioctadec-11-enoyl <-> ADP + 1,2-dioctadec-11-enoyl-sn-glycerol 3-phosphate  (cytosol)
   Genes: RG540_RS08135

44. CDP-diacylglycerol synthetase (n-C18:1), EC 2.7.7.41
   CTP + 1,2-dioctadec-11-enoyl-sn-glycerol 3-phosphate <-> PPi + H+ + CDP-1,2-dioctadec-11-enoylglycerol  (cytosol)
   Genes: RG540_RS07800 and RG540_RS26515

45. Phosphatidylserine syntase (n-C18:1), EC 2.7.8.8
   L-Serine + CDP-1,2-dioctadec-11-enoylglycerol -> CMP + 2 H+ + phosphatidylserine dioctadec-11-enoyl  (cytosol)
   Genes: RG540_RS04940

46. Phosphatidylserine decarboxylase (n-C18:1), EC 4.1.1.65
   2 H+ + phosphatidylserine dioctadec-11-enoyl <-> CO2 + phosphatidylethanolamine dioctadec-11-enoyl  (cytosol)
   Genes: RG540_RS04945

47. Phosphatidylglycerol synthase (n-C14:1), EC 2.7.8.5
   Glycerol-3-phosphate + CDP-1,2-ditetradec-7-enoylglycerol <-> CMP + Phosphatidylglycerophosphate ditetradec-7-enoyl  (cytosol)
   Genes: RG540_RS19690 and pgsA and RG540_RS26525

48. phosphatidylglycerol phosphate phosphatase (n-C14:1), EC 3.1.3.27
   H2O + Phosphatidylglycerophosphate ditetradec-7-enoyl -> Phosphate + H+ + Phosphatidylglycerol ditetradec-7-enoyl  (cytosol)
   Genes: lpxE

49. Lysophospholipase L2 (2-acylglycerophosphotidate, n-C14:0), EC 3.1.1.5
   H2O + 2-tetradecanoyl-sn-glycerol 3-phosphate <-> 2 H+ + Glycerol-3-phosphate + Myristic acid  (cytosol)
   Genes: RG540_RS10920 or RG540_RS15265

50. glycerol-3-phosphate acyltransferase (C14:1), EC 2.3.1.15
   2 H+ + Glycerol-3-phosphate + Tetradecenoyl-ACP -> ACP + 1-tetradec-7-enoyl-sn-glycerol 3-phosphate  (cytosol)
   Genes: plsX and plsY

51. Lysophospholipase L1 (2-acylglycerophosphotidate, n-C14:1) (periplasm), EC 3.1.1.5
   H2O + 1-tetradec-7-enoyl-sn-glycerol 3-phosphate -> 2 H+ + Glycerol-3-phosphate + tetradecenoate  (cytosol)
   Genes: RG540_RS10920 or RG540_RS15265

52. glycerol-3-phosphate acyltransferase (C16:1), EC 2.3.1.15
   2 H+ + Glycerol-3-phosphate + Hexadecenoyl-ACP -> ACP + 1-hexadec-9-enoyl-sn-glycerol 3-phosphate  (cytosol)
   Genes: plsX and plsY

53. 1-hexadec-7-enoyl-sn-glycerol 3-phosphate O-acyltransferase (n-C16:1), EC 2.3.1.51
   H+ + Hexadecenoyl-ACP + 1-hexadec-9-enoyl-sn-glycerol 3-phosphate -> ACP + 1,2-dihexadec-9-enoyl-sn-glycerol 3-phosphate  (cytosol)
   Genes: RG540_RS26510 and RG540_RS17805 and RG540_RS00195

54. CDP-diacylglycerol synthetase (n-C16:1), EC 2.7.7.41
   CTP + 1,2-dihexadec-9-enoyl-sn-glycerol 3-phosphate <-> PPi + H+ + CDP-1,2-dihexadec-9-enoylglycerol  (cytosol)
   Genes: RG540_RS07800 and RG540_RS26515

55. Phosphatidylserine syntase (n-C16:1), EC 2.7.8.8
   L-Serine + CDP-1,2-dihexadec-9-enoylglycerol -> CMP + 2 H+ + phosphatidylserine dihexadec-9-enoyl  (cytosol)
   Genes: RG540_RS04940

56. Phosphatidylserine decarboxylase (n-C16:1), EC 4.1.1.65
   2 H+ + phosphatidylserine dihexadec-9-enoyl <-> CO2 + phosphatidylethanolamine dihexadec-9enoyl  (cytosol)
   Genes: RG540_RS04945

57. Phosphatidylglycerol synthase (n-C16:1), EC 2.7.8.5
   Glycerol-3-phosphate + CDP-1,2-dihexadec-9-enoylglycerol <-> CMP + Phosphatidylglycerophosphate dihexadec-9-enoyl  (cytosol)
   Genes: RG540_RS19690 and pgsA and RG540_RS26525

58. phosphatidylglycerol phosphate phosphatase (n-C16:1), EC 3.1.3.27
   H2O + Phosphatidylglycerophosphate dihexadec-9-enoyl -> Phosphate + H+ + Phosphatidylglycerol dihexadec-9-enoyl  (cytosol)
   Genes: lpxE

59. diacylglycerol kinase (n-C16:1), EC 2.7.1.107
   ATP + 1,2-Diacyl-sn-glycerol dihexadec-9-enoyl <-> ADP + 1,2-dihexadec-9-enoyl-sn-glycerol 3-phosphate  (cytosol)
   Genes: RG540_RS08135

60. Lysophospholipase L1 (2-acylglycerophosphotidate, n-C16:1) (periplasm), EC 3.1.1.5
   H2O + 1-hexadec-9-enoyl-sn-glycerol 3-phosphate <-> 2 H+ + Glycerol-3-phosphate + hexadecenoate  (cytosol)
   Genes: RG540_RS10920 or RG540_RS15265

61. glycerol-3-phosphate acyltransferase (C16:0), EC 2.3.1.15
   2 H+ + Glycerol-3-phosphate + Palmitoyl-ACP -> ACP + 1-hexadecanoyl-sn-glycerol 3-phosphate  (cytosol)
   Genes: plsX and plsY

62. 1-hexadecanoyl-sn-glycerol 3-phosphate O-acyltransferase (n-C16:0), EC 2.3.1.51
   H+ + Palmitoyl-ACP + 1-hexadecanoyl-sn-glycerol 3-phosphate -> ACP + 1,2-dihexadecanoyl-sn-glycerol 3-phosphate  (cytosol)
   Genes: RG540_RS26510 and RG540_RS17805 and RG540_RS00195

63. diacylglycerol kinase (n-C16:0), EC 2.7.1.107
   ATP + 1,2-Diacyl-sn-glycerol dihexadecanoyl <-> ADP + 1,2-dihexadecanoyl-sn-glycerol 3-phosphate  (cytosol)
   Genes: RG540_RS08135

64. CDP-diacylglycerol synthetase (n-C16:0), EC 2.7.7.41
   CTP + 1,2-dihexadecanoyl-sn-glycerol 3-phosphate <-> PPi + H+ + CDP-1,2-dihexadecanoylglycerol  (cytosol)
   Genes: RG540_RS07800 and RG540_RS26515

65. Phosphatidylserine syntase (n-C16:0), EC 2.7.8.8
   L-Serine + CDP-1,2-dihexadecanoylglycerol -> CMP + 2 H+ + phosphatidylserine dihexadecanoyl  (cytosol)
   Genes: RG540_RS04940

66. Phosphatidylserine decarboxylase (n-C16:0), EC 4.1.1.65
   2 H+ + phosphatidylserine dihexadecanoyl <-> CO2 + phosphatidylethanolamine dihexadecanoyl  (cytosol)
   Genes: RG540_RS04945

67. Lysophospholipase L1 (2-acylglycerophosphoglycerol, n-C16:1) (periplasm), EC 3.1.1.5
   H2O + 1-Acyl-sn-glycero-3-phosphoglycerol hexadec-9-enoyl <-> H+ + Glycerophosphoglycerol + hexadecenoate  (cytosol)
   Genes: RG540_RS10920 or RG540_RS15265

68. Glycerophosphodiester phosphodiesterase (Glycerophosphoglycerol), EC 3.1.4.46
   H2O + Glycerophosphoglycerol -> H+ + Glycerol-3-phosphate + Glycerol  (cytosol)
   Genes: RG540_RS05420 and RG540_RS07190 and RG540_RS20605 and RG540_RS06975 and RG540_RS07760

69. Lysophospholipase L2 (2-acylglycerophosphoglycerol, n-C12:0), EC 3.1.1.5
   H2O + 2-Acyl-sn-glycero-3-phosphoglycerol dodecanoyl <-> H+ + ddca + Glycerophosphoglycerol  (cytosol)
   Genes: RG540_RS10920 or RG540_RS15265

70. Lysophospholipase L1 (2-acylglycerophosphoethanolamine, n-C12:0) (periplasm), EC 3.1.1.5
   H2O + 1-Acyl-sn-glycero-3-phosphoethanolamine dodecanoyl <-> H+ + Glycerophosphoethanolamine + ddca  (cytosol)
   Genes: RG540_RS10920 or RG540_RS15265

71. Lysophospholipase L2 (2-acylglycerophosphoethanolamine, n-C18:1), EC 3.1.1.5
   H2O + 2-Acyl-sn-glycero-3-phosphoethanolamine octadec-11-enoyl <-> H+ + Glycerophosphoethanolamine + octadecenoate  (cytosol)
   Genes: RG540_RS10920 or RG540_RS15265

72. Lysophospholipase L2 (2-acylglycerophosphoethanolamine, n-C14:0), EC 3.1.1.5
   H2O + 2-Acyl-sn-glycero-3-phosphoethanolamine tetradecanoyl <-> H+ + Glycerophosphoethanolamine + Myristic acid  (cytosol)
   Genes: RG540_RS10920 or RG540_RS15265

73. Lysophospholipase L2 (2-acylglycerophosphoethanolamine, n-C18:0), EC 3.1.1.5
   H2O + 2-Acyl-sn-glycero-3-phosphoethanolamine (n-C18:0) <-> H+ + Glycerophosphoethanolamine + ocdca  (cytosol)
   Genes: RG540_RS10920 or RG540_RS15265

74. Lysophospholipase L1 (2-acylglycerophosphoethanolamine, n-C14:0) (periplasm), EC 3.1.1.5
   H2O + 1-Acyl-sn-glycero-3-phosphoethanolamine tetradecanoyl <-> H+ + Glycerophosphoethanolamine + Myristic acid  (cytosol)
   Genes: RG540_RS10920 or RG540_RS15265

75. sn-Glycero-3-phosphoethanolamine glycerophosphohydrolase, EC 3.1.4.2, 3.1.4.46
   H2O + Glycerophosphoethanolamine -> H+ + Glycerol-3-phosphate + Aminoethanol  (cytosol)
   Genes: RG540_RS05420 and RG540_RS07190 and RG540_RS20605 and RG540_RS06975 and RG540_RS07760

76. Lysophospholipase L1 (2-acylglycerophosphoethanolamine, n-C16:0) (periplasm), EC 3.1.1.5
   H2O + 1-Acyl-sn-glycero-3-phosphoethanolamine hexadecanoyl <-> H+ + Palmitate + Glycerophosphoethanolamine  (cytosol)
   Genes: RG540_RS10920 or RG540_RS15265

77. Lysophospholipase L1 (2-acylglycerophosphoglycerol, n-C16:0) (periplasm), EC 3.1.1.5
   H2O + 1-Acyl-sn-glycero-3-phosphoglycerol hexadecanoyl <-> H+ + Palmitate + Glycerophosphoglycerol  (cytosol)
   Genes: RG540_RS10920 or RG540_RS15265

78. Lysophospholipase L2 (2-acylglycerophosphoglycerol, n-C16:0), EC 3.1.1.5
   H2O + 2-Acyl-sn-glycero-3-phosphoglycerol hexadecanoyl <-> H+ + Palmitate + Glycerophosphoglycerol  (cytosol)
   Genes: RG540_RS10920 or RG540_RS15265

79. Lysophospholipase L1 (2-acylglycerophosphoglycerol, n-C18:0) (periplasm), EC 3.1.1.5
   H2O + 1-Acyl-sn-glycero-3-phosphoglycerol octadecanoyl <-> H+ + ocdca + Glycerophosphoglycerol  (cytosol)
   Genes: RG540_RS10920 or RG540_RS15265

80. Lysophospholipase L2 (2-acylglycerophosphoglycerol, n-C18:0), EC 3.1.1.5
   H2O + 2-Acyl-sn-glycero-3-phosphoglycerol octadecanoyl <-> H+ + ocdca + Glycerophosphoglycerol  (cytosol)
   Genes: RG540_RS10920 or RG540_RS15265

81. Lysophospholipase L1 (2-acylglycerophosphoglycerol, n-C14:1) (periplasm), EC 3.1.1.5
   H2O + 1-Acyl-sn-glycero-3-phosphoglycerol tetradec-7-enoyl <-> H+ + Glycerophosphoglycerol + tetradecenoate  (cytosol)
   Genes: RG540_RS10920 or RG540_RS15265

82. Lysophospholipase L2 (2-acylglycerophosphoglycerol, n-C14:0), EC 3.1.1.5
   H2O + 2-Acyl-sn-glycero-3-phosphoglycerol tetradecanoyl <-> H+ + Glycerophosphoglycerol + Myristic acid  (cytosol)
   Genes: RG540_RS10920 or RG540_RS15265

83. Lysophospholipase L2 (2-acylglycerophosphoglycerol, n-C18:1), EC 3.1.1.5
   H2O + 2-Acyl-sn-glycero-3-phosphoglycerol octadec-11-enoyl <-> H+ + Glycerophosphoglycerol + octadecenoate  (cytosol)
   Genes: RG540_RS10920 or RG540_RS15265

84. Lysophospholipase L1 (2-acylglycerophosphoglycerol, n-C12:0) (periplasm), EC 3.1.1.5
   H2O + 1-Acyl-sn-glycero-3-phosphoglycerol dodecanoyl <-> H+ + ddca + Glycerophosphoglycerol  (cytosol)
   Genes: RG540_RS10920 or RG540_RS15265

85. Lysophospholipase L1 (2-acylglycerophosphoglycerol, n-C14:0) (periplasm), EC 3.1.1.5
   H2O + 1-Acyl-sn-glycero-3-phosphoglycerol tetradecanoyl <-> H+ + Glycerophosphoglycerol + Myristic acid  (cytosol)
   Genes: RG540_RS10920 or RG540_RS15265

86. Lysophospholipase L1 (2-acylglycerophosphoglycerol, n-C18:1) (periplasm), EC 3.1.1.5
   H2O + 1-Acyl-sn-glycero-3-phosphoglycerol octadec-11-enoyl <-> H+ + Glycerophosphoglycerol + octadecenoate  (cytosol)
   Genes: RG540_RS10920 or RG540_RS15265

87. Lysophospholipase L2 (2-acylglycerophosphoglycerol, n-C16:1), EC 3.1.1.5
   H2O + 2-Acyl-sn-glycero-3-phosphoglycerol hexadec-9-enoyl <-> H+ + Glycerophosphoglycerol + hexadecenoate  (cytosol)
   Genes: RG540_RS10920 or RG540_RS15265

88. Lysophospholipase L2 (2-acylglycerophosphoethanolamine, n-C16:1), EC 3.1.1.5
   H2O + 2-Acyl-sn-glycero-3-phosphoethanolamine hexadec-9-enoyl <-> H+ + Glycerophosphoethanolamine + hexadecenoate  (cytosol)
   Genes: RG540_RS10920 or RG540_RS15265

89. Lysophospholipase L1 (2-acylglycerophosphoethanolamine, n-C14:1) (periplasm), EC 3.1.1.5
   H2O + 1-Acyl-sn-glycero-3-phosphoethanolamine tetradec-7-enoyl <-> H+ + Glycerophosphoethanolamine + tetradecenoate  (cytosol)
   Genes: RG540_RS10920 or RG540_RS15265

90. 1-tetradec-7-enoyl-sn-glycerol 3-phosphate O-acyltransferase (n-C14:1), EC 2.3.1.51
   H+ + Tetradecenoyl-ACP + 1-tetradec-7-enoyl-sn-glycerol 3-phosphate -> ACP + 1,2-ditetradec-7-enoyl-sn-glycerol 3-phosphate  (cytosol)
   Genes: RG540_RS26510 and RG540_RS17805 and RG540_RS00195

91. diacylglycerol kinase (n-C14:1), EC 2.7.1.107
   ATP + 1,2-Diacyl-sn-glycerol ditetradec-7-enoyl <-> ADP + 1,2-ditetradec-7-enoyl-sn-glycerol 3-phosphate  (cytosol)
   Genes: RG540_RS08135

92. CDP-diacylglycerol synthetase (n-C14:1), EC 2.7.7.41
   CTP + 1,2-ditetradec-7-enoyl-sn-glycerol 3-phosphate <-> PPi + H+ + CDP-1,2-ditetradec-7-enoylglycerol  (cytosol)
   Genes: RG540_RS07800 and RG540_RS26515

93. Phosphatidylserine syntase (n-C14:1), EC 2.7.8.8
   L-Serine + CDP-1,2-ditetradec-7-enoylglycerol -> CMP + 2 H+ + phosphatidylserine ditetradec-7-enoyl  (cytosol)
   Genes: RG540_RS04940

94. Phosphatidylserine decarboxylase (n-C14:1), EC 4.1.1.65
   2 H+ + phosphatidylserine ditetradec-7-enoyl <-> CO2 + phosphatidylethanolamine ditetradec-7-enoyl  (cytosol)
   Genes: RG540_RS04945

95. 1-octadecanoyl-sn-glycerol 3-phosphate O-acyltransferase (n-C18:0), EC 2.3.1.51
   2 H+ + Octadecanoyl-ACP + 1-octadecanoyl-sn-glycerol 3-phosphate -> ACP + 1,2-dioctadecanoyl-sn-glycerol 3-phosphate  (cytosol)
   Genes: RG540_RS26510 and RG540_RS17805 and RG540_RS00195

96. CDP-diacylglycerol synthetase (n-C18:0), EC 2.7.7.41
   CTP + 1,2-dioctadecanoyl-sn-glycerol 3-phosphate <-> PPi + H+ + CDP-1,2-dioctadecanoylglycerol  (cytosol)
   Genes: RG540_RS07800 and RG540_RS26515

97. Phosphatidylserine syntase (n-C18:0), EC 2.7.8.8
   L-Serine + CDP-1,2-dioctadecanoylglycerol -> CMP + 2 H+ + phosphatidylserine dioctadecanoyl  (cytosol)
   Genes: RG540_RS04940

98. Phosphatidylserine decarboxylase (n-C18:0), EC 4.1.1.65
   2 H+ + phosphatidylserine dioctadecanoyl <-> CO2 + phosphatidylethanolamine dioctadecanoyl  (cytosol)
   Genes: RG540_RS04945

99. diacylglycerol kinase (n-C18:0), EC 2.7.1.107
   ATP + 1,2-Diacyl-sn-glycerol dioctadecanoyl <-> ADP + 1,2-dioctadecanoyl-sn-glycerol 3-phosphate  (cytosol)
   Genes: RG540_RS08135

100. sn-Glycero-3-phosphocholine glycerophosphohydrolase, EC 3.1.4.2, 3.1.4.46
   H2O + Glycerophosphocholine -> H+ + Glycerol-3-phosphate + Choline  (cytosol)
   Genes: RG540_RS05420 and RG540_RS07190 and RG540_RS20605 and RG540_RS06975 and RG540_RS07760

101. Lysophospholipase L2 (2-acylglycerophosphoglycerol, n-C14:1), EC 3.1.1.5
   H2O + 2-Acyl-sn-glycero-3-phosphoglycerol tetradec-7-enoyl -> H+ + Glycerophosphoglycerol + tetradecenoate  (cytosol)
   Genes: RG540_RS10920 or RG540_RS15265

102. Lysophospholipase L2 (2-acylglycerophosphoethanolamine, n-C14:1), EC 3.1.1.5
   H2O + 2-Acyl-sn-glycero-3-phosphoethanolamine tetradec-7-enoyl -> H+ + Glycerophosphoethanolamine + tetradecenoate  (cytosol)
   Genes: RG540_RS10920 or RG540_RS15265

103. Lysophospholipase L1 (2-acylglycerophosphoethanolamine, n-C18:0) (periplasm), EC 3.1.1.5
   H2O + H+ + L-2-Lysophosphatidylethanolamine -> Glycerophosphoethanolamine + ocdca  (cytosol)
   Genes: RG540_RS10920 or RG540_RS15265

104. Lysophospholipase L2 (2-acylglycerophosphotidate, n-C14:1), EC 3.1.1.5
   H2O + 2-tetradec-7-enoyl-sn-glycerol 3-phosphate -> 2 H+ + Glycerol-3-phosphate + tetradecenoate  (cytosol)
   Genes: RG540_RS10920 or RG540_RS15265